Sulfur metabolism in Enterococcus faecalis V583
Subsystem of 226185.9 (emmamglass/PATHGENN), a genome-scale metabolic model of Enterococcus faecalis V583. It holds 4 reactions and 6 genes.
The model file names no subsystems; reactions are grouped by the subsystem or pathway that their identifiers have in BiGG, VMH, KEGG or MetaCyc, so a group may be only a fragment of its pathway.
Identifiers like pam:PANA_1376 are KEGG genes, often of other species, which seem to stand in for this genome's matching genes.

reaction | equation | compartment | EC | gene rule | PMID
rxn07204_c: alkanesulfonate, reduced-FMN:oxygen oxidoreductase | Alkanesulfonate + FMNH2 + O2 <-> FMN + RCHO + H2O + Sulfite | cytosol | 1.14.14.5 | pam:PANA_1376 | -
rxn33736_c: Phosphoadenylyl-Sulfate Reductase (Thioredoxin) | 3-phosphoadenylylsulfate + trdrd <-> Adenosine 3-5-bisphosphate + H+ + Sulfite + trdox | cytosol | 1.8.4.8 | pya:PYCH_16930 | -
rxn04961_c: thiosulfate:6-decylubiquinone oxidoreductase | Decylubiquinone + 2 H2S2O3 <-> Decylubiquinol + Tetrathionate | cytosol | 1.8.5.2 | clg:Calag_1231 | -
rxn33222_c: 3'-Phospho-5'-Adenylyl Sulfate 3'-Phosphohydrolase | H2O + 3-phosphoadenylylsulfate -> Phosphate + APS | cytosol | 3.1.3.7 | csr:Cspa_c13420 or lps:LPST_C1108 or efa:EF1373 | -

Genes: pam:PANA_1376, clg:Calag_1231, csr:Cspa_c13420, lps:LPST_C1108, efa:EF1373, pya:PYCH_16930